Pathway: Arginine and proline metabolism - Francisella tularensis subsp. tularensis TIGB03
KEGG pathway ftg00330
Organism: Francisella tularensis subsp. tularensis TIGB03 (Prokaryotes > Bacteria > other Gammaproteobacteria > Francisella)
Derived from the reference map by orthology, which does not show that the pathway is active here.
Class: Metabolism > Amino acid metabolism

[Proline degradation, proline => glutamate (module M00970, complete in this genome)]
1) L-Proline => (S)-1-Pyrroline-5-carboxylate. L-Proline + Quinone <=> (S)-1-Pyrroline-5-carboxylate + Hydroquinone (R01253, EC 1.5.5.2). Catalysed by RHH-type transcriptional regulator, proline utilization regulon repressor / proline dehydrogenase / delta 1-pyrroline-5-carboxylate dehydrogenase: putA (FTU_1183).
2) (S)-1-Pyrroline-5-carboxylate <=> L-Glutamate 5-semialdehyde. L-Glutamate 5-semialdehyde <=> (S)-1-Pyrroline-5-carboxylate + H2O (R03314). Non-enzymatic.
3) L-Glutamate 5-semialdehyde => L-Glutamate. L-Glutamate 5-semialdehyde + NADP+ + H2O <=> L-Glutamate + NADPH + H+ (R13148, EC 1.2.1.88). Catalysed by RHH-type transcriptional regulator, proline utilization regulon repressor / proline dehydrogenase / delta 1-pyrroline-5-carboxylate dehydrogenase: putA.

[Polyamine biosynthesis, arginine => agmatine => putrescine => spermidine (module M00133, partly present)]
1) L-Arginine => Agmatine. L-Arginine <=> Agmatine + CO2 (R00566, EC 4.1.1.19). Catalysed by arginine decarboxylase: speA (FTU_0485).
2) Agmatine => Putrescine. Reaction R01157. No gene is listed for this step.
3) New starting compound: S-Adenosyl-L-methionine => S-Adenosylmethioninamine. S-Adenosyl-L-methionine + H+ <=> S-Adenosylmethioninamine + CO2 (R00178, EC 4.1.1.50). Catalysed by S-adenosylmethionine decarboxylase: speH (FTU_0483).
4) S-Adenosylmethioninamine + Putrescine => Spermidine. S-Adenosylmethioninamine + Putrescine <=> 5'-Methylthioadenosine + Spermidine (R01920, EC 2.5.1.16). Catalysed by spermidine synthase: speE (FTU_0484).

[Further reactions]
* (S)-1-Pyrroline-5-carboxylate <=> L-Proline. L-Proline + NADP+ <=> (S)-1-Pyrroline-5-carboxylate + NADPH + H+ (R01251, EC 1.5.1.2). Catalysed by pyrroline-5-carboxylate reductase: proC (FTU_1572).
* (S)-1-Pyrroline-5-carboxylate <=> L-Proline. L-Proline + NAD+ <=> (S)-1-Pyrroline-5-carboxylate + NADH + H+ (R01248, EC 1.5.1.2). Catalysed by pyrroline-5-carboxylate reductase: proC.
* Agmatine => N-Carbamoylputrescine. Agmatine + H2O <=> N-Carbamoylputrescine + Ammonia (R01416, EC 3.5.3.12). Catalysed by agmatine deiminase: FTU_0487.
* N-Carbamoylputrescine => Putrescine. N-Carbamoylputrescine + H2O <=> Putrescine + CO2 + Ammonia (R01152, EC 3.5.1.53). Catalysed by N-carbamoylputrescine amidase: FTU_0488.
* L-Glutamate 5-semialdehyde => L-Glutamate. L-Glutamate 5-semialdehyde + NAD+ + H2O <=> L-Glutamate + NADH + H+ (R00245, EC 1.2.1.88). Catalysed by RHH-type transcriptional regulator, proline utilization regulon repressor / proline dehydrogenase / delta 1-pyrroline-5-carboxylate dehydrogenase: putA.
* (S)-1-Pyrroline-5-carboxylate => L-Glutamate. (S)-1-Pyrroline-5-carboxylate + NAD+ + 2 H2O <=> L-Glutamate + NADH + H+ (R00707, EC 1.2.1.88). Catalysed by RHH-type transcriptional regulator, proline utilization regulon repressor / proline dehydrogenase / delta 1-pyrroline-5-carboxylate dehydrogenase: putA.
* L-1-Pyrroline-3-hydroxy-5-carboxylate => Hydroxyproline. Hydroxyproline + NAD+ <=> L-1-Pyrroline-3-hydroxy-5-carboxylate + NADH + H+ (R03291, EC 1.5.1.2). Catalysed by pyrroline-5-carboxylate reductase: proC.
* L-1-Pyrroline-3-hydroxy-5-carboxylate => Hydroxyproline. Hydroxyproline + NADP+ <=> L-1-Pyrroline-3-hydroxy-5-carboxylate + NADPH + H+ (R03293, EC 1.5.1.2). Catalysed by pyrroline-5-carboxylate reductase: proC.
* L-4-Hydroxyglutamate semialdehyde => L-erythro-4-Hydroxyglutamate. L-erythro-4-Hydroxyglutamate + NADH + H+ <=> L-4-Hydroxyglutamate semialdehyde + NAD+ + H2O (R05051, EC 1.2.1.88). Catalysed by RHH-type transcriptional regulator, proline utilization regulon repressor / proline dehydrogenase / delta 1-pyrroline-5-carboxylate dehydrogenase: putA.
* L-erythro-4-Hydroxyglutamate => (4R)-4-Hydroxy-2-oxoglutarate. L-erythro-4-Hydroxyglutamate + 2-Oxoglutarate <=> (4R)-4-Hydroxy-2-oxoglutarate + L-Glutamate (R05052, EC 2.6.1.1). Catalysed by aspartate aminotransferase: aspC1 (FTU_0923), aspC2 (FTU_1198).
* L-1-Pyrroline-3-hydroxy-5-carboxylate => L-erythro-4-Hydroxyglutamate. L-1-Pyrroline-3-hydroxy-5-carboxylate + NAD+ + 2 H2O <=> L-erythro-4-Hydroxyglutamate + NADH + H+ (R04444, EC 1.2.1.88). Catalysed by RHH-type transcriptional regulator, proline utilization regulon repressor / proline dehydrogenase / delta 1-pyrroline-5-carboxylate dehydrogenase: putA.
* L-1-Pyrroline-3-hydroxy-5-carboxylate => L-erythro-4-Hydroxyglutamate. L-1-Pyrroline-3-hydroxy-5-carboxylate + NADP+ + 2 H2O <=> L-erythro-4-Hydroxyglutamate + NADPH + H+ (R04445, EC 1.2.1.88). Catalysed by RHH-type transcriptional regulator, proline utilization regulon repressor / proline dehydrogenase / delta 1-pyrroline-5-carboxylate dehydrogenase: putA.

[Modules complete in this genome]
* Proline degradation, proline => glutamate (M00970)
